Reactions with no subsystem in Homo sapiens (part 9 of 11)
Subsystem of Generic genome-scale metabolic model of Homo sapiens (vttresearch/Comp2GPR), a genome-scale metabolic model of Homo sapiens. It holds 1522 reactions and 1083 genes.

reaction | equation | compartment | EC | gene rule | PMID
DNA-6-O-methylguanine:protein-L-cysteine S-methyltransferase | [protein]-L-cysteine + DNA containing 6-O-methylguanine -> [protein]-S-methyl-L-cysteine + DNA containing guanine | cytosol | 2.1.1.63 | MGMT | 34982531
[protein] to [protein]-L-lysine conversion | [protein] + lysine -> [protein]-L-lysine + H2O | cytosol | - | - | -
E2 ubiquitin-conjugating enzyme ([protein]-L-lysine) | [protein]-L-lysine + ATP + ubiquitin -> [protein]-N-ubiquityllysine + AMP + PPi | cytosol | 2.3.2.23, 2.3.2.27, 6.2.1.45 | (RNF40 and RNF20) or (UBA2 and SAE1) or (RNF2 and RING1) or HECW1 or MYCBP2 or MYLIP or UBE3C or RNF216 or UBR7 or RNF14 or UBR2 or UBA6 or RNF19A or NEDD4L or NEDD4 or RNF126 or RAD18 or HLTF or UBE2D1 or CHFR or MKRN2 or UBE2T or UBE2A or UBE2K or ITCH or UBE2D4 or CNOT4 or RNF13 or HACE1 or HUWE1 or BRAP or MUL1 or RNF31 or HECTD1 or MARCHF2 or CDC34 or CCNB1IP1 or RNF125 or MIB1 or MID1 or MGRN1 or STUB1 or UBE2I or HERC1 or UBE2W or UBR5 or CBLL1 or UBE2R2 or NEURL1 or UBE2S or RNF167 or SMURF2 or UBE2D3 or UBE4A or CBL or RNF8 or RNF130 or UBE3A or CBLB or FANCL or BIRC6 or RNF19B or RNF146 or UBE2B or TRIM32 or RBBP6 or WWP1 or HECTD3 or UBR4 or HERC2 or UBE2M or UBE4B or UBA1 or UBE2D2 or TRAF7 or TRIM5 or UBE2G1 or RNF128 or MKRN1 or RNF138 or MDM2 or MARCHF7 or RNF144B or BARD1 or HECW2 or HERC3 or RNF185 or MARCHF9 or UBE2Q2 or CBLC or COP1 or UBR3 or MARCHF4 or UBA3 or MARCHF1 or MARCHF6 or RNF217 or SHPRH or UHRF2 or LRSAM1 or HERC4 or UBE3B or RNF144A or TRIP12 or TRIM11 or SH3RF1 or SH3RF2 or UBE2L6 or TRIM63 or UBE2Z or UBR1 or AMFR or UBE2J2 or UBE2Q1 or SYVN1 or ZSWIM2 or RNF149 or RNF25 or RCHY1 or RNF123 or RNF180 or HECTD2 or MARCHF8 or RAG1 or RNF187 or RFWD3 or UBE2E3 or UBE2E1 or RNF139 or SH3RF3 or MARCHF10 or MARCHF3 or UBE2C or CBLL2 or UBE2O or RNF152 or UBE2U or UBE2N or MKRN3 or ZNRF2 or RNF182 or PJA1 or SIAH2 or RNF41 or UBA7 or UBE2E2 or TTC3 or MARCHF11 or UBE2F or UBE2G2 or PRKN or UBE2L3 or ZNRF1 or UBE2H or NHLRC1 or RNF133 or SIAH1 or TRIM33 or MIB2 or TOPORS or MARCHF5 or WWP2 or SMURF1 or UBE2J1 or DZIP3 or PJA2 or RNF5 or NEURL1B or UBE2QL1 or RNF103 or RNF115 or UHRF1 | -
L-tryptophan,tetrahydrobiopterin:oxygen oxidoreductase(5-hydroxylating) | O2 + tetrahydrobiopterin + tryptophan -> 4alpha-hydroxytetrahydrobiopterin + 5-hydroxy-L-tryptophan | cytosol | 1.14.16.4 | TPH1 or TPH2 | -
4a-hydroxytetrahydrobiopterin dehydratase (4alpha-hydroxytetrahydrobiopterin) | 4alpha-hydroxytetrahydrobiopterin <-> H2O + O2-4a-cyclic-tetrahydrobiopterin | cytosol | 4.2.1.96 | PCBD2 or PCBD1 | 10727395, 8921004, 10727395, 10727395, 10727395
4a-hydroxytetrahydrobiopterin dehydratase (O2-4a-cyclic-tetrahydrobiopterin) | O2-4a-cyclic-tetrahydrobiopterin <-> quinonoid dihydrobiopterin | cytosol | 4.2.1.96 | PCBD2 or PCBD1 | -
4a-hydroxytetrahydrobiopterin hydro-lyase | 4alpha-hydroxytetrahydrobiopterin <-> H2O + quinonoid dihydrobiopterin | cytosol | 4.2.1.96 | PCBD2 or PCBD1 | 1988938, 1355046, 10727395
beta-carboline hydrolysis | beta-carboline + 2 H2O <-> tryptophan | cytosol | - | - | -
[protein] to [protein]-L-tyrosine conversion | [protein] + tyrosine -> [protein]-L-tyrosine + H2O | cytosol | - | - | -
alpha-tubulin:L-tyrosine ligase (ADP-forming) | ADP + alpha tubulin + H+ + Pi <-> ATP + detyrosinated alpha-tubulin + tyrosine | cytosol | 6.3.2.25 | TTL or BRPF1 | -
apoA1 formation | HDL remnant -> 2 apoA1 + 30 H+ + 90 PC-LD pool + 25 PE-LD pool + 30 PS-LD pool + 75 SM pool | lysosome | - | - | -
apoA1 phosphorylation | apoA1 + 266 ATP + 532 H2O -> 266 ADP + 23 alanine + 17 arginine + 5 asparagine + 16 aspartate + 30 glutamate + 19 glutamine + 11 glycine + 273 H+ + 6 histidine + 41 leucine + 22 lysine + 4 methionine + 8 phenylalanine + 266 Pi + 10 proline + 16 serine + 12 threonine + 5 tryptophan + 7 tyrosine + 15 valine | lysosome | - | LGMN or CTSA or CTSG or CTSZ or CTSH or CTSC or CTSD or CTSL or CTSV or CTSK or CTSS or CTSB or TPP1 or CTSW or CTSF or CTSE or CTSO | -
2-lysolecithin pool formation | LDL remnant -> 25 2-lysolecithin pool + apoB100 + 110 CDP-diacylglycerol-LD-PI pool + 220 H+ + 425 PC-LD pool + 30 PE-LD pool + 160 SM pool | lysosome | - | - | -
apoB100 phosphorylation | apoB100 + 4560 ATP + 9120 H2O -> 4560 ADP + 275 alanine + 150 arginine + 247 asparagine + 233 aspartate + 25 cysteine + 298 glutamate + 230 glutamine + 207 glycine + 4584 H+ + 115 histidine + 285 isoleucine + 533 leucine + 357 lysine + 79 methionine + 224 phenylalanine + 4560 Pi + 171 proline + 392 serine + 300 threonine + 37 tryptophan + 151 tyrosine + 252 valine | lysosome | - | LGMN or CTSA or CTSG or CTSZ or CTSH or CTSC or CTSD or CTSL or CTSV or CTSK or CTSS or CTSB or TPP1 or CTSW or CTSF or CTSE or CTSO | -
2-lysolecithin pool formation | VLDL remnant -> 165 2-lysolecithin pool + apoB100 + 7 apoE + 500 cholesterol + 1645 cholesterol-ester pool + H+ + 2165 PC-LD pool + 185 PE-LD pool + PI pool + 755 SM pool | lysosome | - | - | -
apoE phosphorylation | apoE + 316 ATP + 632 H2O -> 316 ADP + 39 alanine + 34 arginine + asparagine + 11 aspartate + 2 cysteine + 40 glutamate + 32 glutamine + 18 glycine + 320 H+ + 2 histidine + 2 isoleucine + 41 leucine + 13 lysine + 8 methionine + 4 phenylalanine + 316 Pi + 8 proline + 14 serine + 12 threonine + 8 tryptophan + 4 tyrosine + 24 valine | lysosome | - | LGMN or CTSA or CTSG or CTSZ or CTSH or CTSC or CTSD or CTSL or CTSV or CTSK or CTSS or CTSB or TPP1 or CTSW or CTSF or CTSE or CTSO | -
2-lysolecithin pool formation | chylomicron remnant -> 2-lysolecithin pool + apoB48 + apoE + 2 cholesterol + 3 cholesterol-ester pool + 2 H+ + PC-LD pool + PE-LD pool + PI pool + PS-LD pool + SM pool + 90 TAG-chylomicron pool | lysosome | - | - | -
apoB48 phosphorylation | apoB48 + 4562 ATP + 9124 H2O -> 4562 ADP + 276 alanine + 150 arginine + 245 asparagine + 234 aspartate + 24 cysteine + 297 glutamate + 231 glutamine + 207 glycine + 4587 H+ + 114 histidine + 287 isoleucine + 536 leucine + 356 lysine + 79 methionine + 224 phenylalanine + 4562 Pi + 171 proline + 393 serine + 299 threonine + 37 tryptophan + 153 tyrosine + 250 valine | lysosome | - | LGMN or CTSA or CTSG or CTSZ or CTSH or CTSC or CTSD or CTSL or CTSV or CTSK or CTSS or CTSB or TPP1 or CTSW or CTSF or CTSE or CTSO | -
(10Z)-heptadecenoic acid formation | fatty acid-LD-PC pool (liver tissue) -> 0.0005 (10Z)-heptadecenoic acid + 0.0005 (11Z,14Z)-eicosadienoic acid + 0.0005 (11Z,14Z,17Z)-eicosatrienoic acid + 0.0005 (13Z)-eicosenoic acid + 0.0005 (13Z)-octadecenoic acid + 0.0005 (13Z,16Z)-docosadienoic acid + 0.0039 (4Z,7Z,10Z,13Z,16Z)-DPA + 0.0005 (6Z,9Z)-octadecadienoic acid + 0.0005 (6Z,9Z,12Z,15Z,18Z)-TPA + 0.0005 (6Z,9Z,12Z,15Z,18Z,21Z)-THA + 0.0005 (7Z)-octadecenoic acid + 0.0005 (7Z)-tetradecenoic acid + 0.0005 (9E)-tetradecenoic acid + 0.0005 (9Z,12Z,15Z,18Z)-TTA + 0.0005 (9Z,12Z,15Z,18Z,21Z)-TPA + 0.0005 10,13,16,19-docosatetraenoic acid + 0.0005 10,13,16-docosatriynoic acid + 0.0005 12,15,18,21-tetracosatetraenoic acid + 0.0005 13,16,19-docosatrienoic acid + 0.0005 7-palmitoleic acid + 0.0005 8,11-eicosadienoic acid + 0.0005 9-eicosenoic acid + 0.0005 9-heptadecylenic acid + 0.0011 adrenic acid + 0.0709 arachidonate + 0.0005 behenic acid + 0.0005 cerotic acid + 0.0005 cis-cetoleic acid + 0.0005 cis-erucic acid + 0.0005 cis-gondoic acid + 0.0271 cis-vaccenic acid + 0.0252 DHA + 0.0228 dihomo-gamma-linolenate + 0.0056 DPA + 0.0005 eicosanoate + 0.0005 elaidate + 0.0109 EPA + 0.0036 gamma-linolenate + 0.0005 heneicosanoic acid + 0.0005 lauric acid + 0.0005 lignocerate + 0.2479 linoleate + 0.0047 linolenate + 0.0005 margaric acid + 0.0005 mead acid + 0.0054 myristic acid + 0.0005 nervonic acid + 0.0005 nonadecylic acid + 0.1143 oleate + 0.0178 omega-3-arachidonic acid + 0.2781 palmitate + 0.0105 palmitolate + 0.0005 pentadecylic acid + 0.0005 physeteric acid + 0.1271 stearate + 0.0026 stearidonic acid + 0.0005 tricosanoic acid + 0.0005 tridecylic acid + 0.0005 ximenic acid | endoplasmic reticulum | - | - | 16137923
albumin phosphorylation | albumin + 608 ATP + 1216 H2O -> 608 ADP + 63 alanine + 27 arginine + 17 asparagine + 36 aspartate + 35 cysteine + 62 glutamate + 20 glutamine + 13 glycine + 619 H+ + 16 histidine + 9 isoleucine + 64 leucine + 60 lysine + 7 methionine + 35 phenylalanine + 608 Pi + 24 proline + 28 serine + 29 threonine + 2 tryptophan + 19 tyrosine + 43 valine | lysosome | - | LGMN or CTSA or CTSG or CTSZ or CTSH or CTSC or CTSD or CTSL or CTSV or CTSK or CTSS or CTSB or TPP1 or CTSW or CTSF or CTSE or CTSO | -
antichymotrypsin phosphorylation | antichymotrypsin + 422 ATP + 844 H2O -> 422 ADP + 34 alanine + 16 arginine + 19 asparagine + 25 aspartate + 3 cysteine + 29 glutamate + 17 glutamine + 16 glycine + 434 H+ + 9 histidine + 20 isoleucine + 59 leucine + 26 lysine + 14 methionine + 25 phenylalanine + 422 Pi + 16 proline + 30 serine + 29 threonine + 3 tryptophan + 9 tyrosine + 24 valine | lysosome | - | LGMN or CTSA or CTSG or CTSZ or CTSH or CTSC or CTSD or CTSL or CTSV or CTSK or CTSS or CTSB or TPP1 or CTSW or CTSF or CTSE or CTSO | -
antitrypsin phosphorylation | antitrypsin + 417 ATP + 834 H2O -> 417 ADP + 26 alanine + 7 arginine + 19 asparagine + 24 aspartate + 3 cysteine + 32 glutamate + 18 glutamine + 24 glycine + 432 H+ + 13 histidine + 20 isoleucine + 51 leucine + 34 lysine + 10 methionine + 27 phenylalanine + 417 Pi + 19 proline + 25 serine + 30 threonine + 3 tryptophan + 6 tyrosine + 27 valine | lysosome | - | LGMN or CTSA or CTSG or CTSZ or CTSH or CTSC or CTSD or CTSL or CTSV or CTSK or CTSS or CTSB or TPP1 or CTSW or CTSF or CTSE or CTSO | -
mitoApo-[ACP] phosphorylation | 86 ATP + 172 H2O + mitoApo-[ACP] -> 86 ADP + 3 alanine + arginine + asparagine + 13 aspartate + cysteine + 9 glutamate + 3 glutamine + 3 glycine + 100 H+ + histidine + 8 isoleucine + 10 leucine + 7 lysine + 5 methionine + 3 phenylalanine + 86 Pi + 5 proline + 3 serine + threonine + 4 tyrosine + 6 valine | mitochondria | - | - | -
De novo synthesis of 2Fe2S | 2 cysteine + 2 Fe2+ + NADPH -> 2 alanine + H+ + NADP+ + 2Fe2S iron-sulfur cluster | mitochondria | - | NDUFAB1 and ENSG00000285130 and ENSG00000167807 and ISCU and LYRM4 and NFS1 | 31918395, 31935115
Synthesis of 4Fe4S from 2Fe2S | 2 ATP + 2 H2O + NADPH + 2 2Fe2S iron-sulfur cluster -> 2 ADP + 3 H+ + NADP+ + 2 Pi + 4Fe4S iron-sulfur cluster | mitochondria | - | HSCB and HSPA9 and ISCA1 and FDXR and ISCA2 and IBA57 and GLRX5 and FDX2 | 31918395, 31935115
fibrinogen phosphorylation | 2673 ATP + fibrinogen + 5346 H2O -> 2673 ADP + 134 alanine + 134 arginine + 138 asparagine + 176 aspartate + 48 cysteine + 186 glutamate + 110 glutamine + 262 glycine + 2747 H+ + 62 histidine + 104 isoleucine + 166 leucine + 154 lysine + 48 methionine + 98 phenylalanine + 2673 Pi + 114 proline + 278 serine + 182 threonine + 60 tryptophan + 98 tyrosine + 122 valine | lysosome | - | LGMN or CTSA or CTSG or CTSZ or CTSH or CTSC or CTSD or CTSL or CTSV or CTSK or CTSS or CTSB or TPP1 or CTSW or CTSF or CTSE or CTSO | -
haptoglobin phosphorylation | 405 ATP + 810 H2O + haptoglobin -> 405 ADP + 30 alanine + 9 arginine + 21 asparagine + 25 aspartate + 12 cysteine + 25 glutamate + 17 glutamine + 31 glycine + 411 H+ + 13 histidine + 18 isoleucine + 31 leucine + 35 lysine + 5 methionine + 8 phenylalanine + 405 Pi + 21 proline + 18 serine + 22 threonine + 8 tryptophan + 21 tyrosine + 36 valine | lysosome | - | LGMN or CTSA or CTSG or CTSZ or CTSH or CTSC or CTSD or CTSL or CTSV or CTSK or CTSS or CTSB or TPP1 or CTSW or CTSF or CTSE or CTSO | -
plasminogen phosphorylation | 809 ATP + 1618 H2O + plasminogen -> 809 ADP + 37 alanine + 42 arginine + 40 asparagine + 36 aspartate + 48 cysteine + 56 glutamate + 31 glutamine + 62 glycine + 810 H+ + 24 histidine + 22 isoleucine + 48 leucine + 49 lysine + 11 methionine + 21 phenylalanine + 809 Pi + 69 proline + 56 serine + 61 threonine + 19 tryptophan + 30 tyrosine + 48 valine | lysosome | - | LGMN or CTSA or CTSG or CTSZ or CTSH or CTSC or CTSD or CTSL or CTSV or CTSK or CTSS or CTSB or TPP1 or CTSW or CTSF or CTSE or CTSO | -
prothrombin phosphorylation | 621 ATP + 1242 H2O + prothrombin -> 621 ADP + 42 alanine + 44 arginine + 25 asparagine + 35 aspartate + 26 cysteine + 51 glutamate + 26 glutamine + 49 glycine + 634 H+ + 13 histidine + 22 isoleucine + 51 leucine + 29 lysine + 9 methionine + 21 phenylalanine + 621 Pi + 33 proline + 38 serine + 36 threonine + 14 tryptophan + 21 tyrosine + 37 valine | lysosome | - | LGMN or CTSA or CTSG or CTSZ or CTSH or CTSC or CTSD or CTSL or CTSV or CTSK or CTSS or CTSB or TPP1 or CTSW or CTSF or CTSE or CTSO | -
[apotransferin] phosphorylation | MAM00186l + 697 ATP + 1394 H2O -> 697 ADP + 61 alanine + 27 arginine + 34 asparagine + 45 aspartate + 40 cysteine + 42 glutamate + 17 glutamine + 52 glycine + 699 H+ + 19 histidine + 15 isoleucine + 65 leucine + 58 lysine + 10 methionine + 28 phenylalanine + 697 Pi + 32 proline + 41 serine + 30 threonine + 8 tryptophan + 26 tyrosine + 48 valine | lysosome | - | LGMN or CTSA or CTSG or CTSZ or CTSH or CTSC or CTSD or CTSL or CTSV or CTSK or CTSS or CTSB or TPP1 or CTSW or CTSF or CTSE or CTSO | -
STAR phosphorylation | 284 ATP + 568 H2O + STAR -> 284 ADP + 21 alanine + 20 arginine + 11 asparagine + 10 aspartate + 5 cysteine + 22 glutamate + 17 glutamine + 21 glycine + 277 H+ + 6 histidine + 10 isoleucine + 31 leucine + 19 lysine + 12 methionine + 6 phenylalanine + 284 Pi + 12 proline + 20 serine + 12 threonine + 5 tryptophan + 4 tyrosine + 21 valine | lysosome | - | LGMN or CTSA or CTSG or CTSZ or CTSH or CTSC or CTSD or CTSL or CTSV or CTSK or CTSS or CTSB or TPP1 or CTSW or CTSF or CTSE or CTSO | -
apocytochrome-C phosphorylation | apocytochrome-C + 324 ATP + 648 H2O -> 324 ADP + 38 alanine + 23 arginine + 5 asparagine + 14 aspartate + 6 cysteine + 15 glutamate + 7 glutamine + 28 glycine + 316 H+ + 10 histidine + 6 isoleucine + 37 leucine + 14 lysine + 14 methionine + 10 phenylalanine + 324 Pi + 26 proline + 25 serine + 10 threonine + 3 tryptophan + 14 tyrosine + 20 valine | lysosome | - | LGMN or CTSA or CTSG or CTSZ or CTSH or CTSC or CTSD or CTSL or CTSV or CTSK or CTSS or CTSB or TPP1 or CTSW or CTSF or CTSE or CTSO | -
LPL phosphorylation | 474 ATP + 948 H2O + LPL -> 474 ADP + 34 alanine + 22 arginine + 20 asparagine + 22 aspartate + 10 cysteine + 31 glutamate + 13 glutamine + 32 glycine + 470 H+ + 16 histidine + 25 isoleucine + 38 leucine + 35 lysine + 7 methionine + 21 phenylalanine + 474 Pi + 20 proline + 43 serine + 25 threonine + 9 tryptophan + 17 tyrosine + 35 valine | lysosome | - | - | -
amylo-alpha-1, 6-glucosidase, 4-alpha-glucanotransferase (glycogenin G4G4) | glycogenin G4G4 -> glycogenin G7G1 | cytosol | 2.4.1.25 | AGL | 12133002, 4475632, 5810070
amylo-alpha-1, 6-glucosidase, 4-alpha-glucanotransferase (glycogenin G7G1) | glycogenin G7G1 + H2O -> glucose + glycogenin G7 | cytosol | 3.2.1.33 | AGL | 12133002, 4475632, 5810070
glycogen phosphorylase (glycogenin G7) | glycogenin G7 + 7 Pi -> 7 glucose-1-phosphate + glycogenin | cytosol | 2.4.1.1 | PYGM or PYGL or PYGB | 12133002, 4475632, 5810070
very-long-chain (3R)-3-hydroxyacyl-CoA dehydratase (glycogenin) | 349 ATP + glycogenin + 698 H2O -> 349 ADP + 22 alanine + 12 arginine + 12 asparagine + 26 aspartate + 6 cysteine + 15 glutamate + 14 glutamine + 18 glycine + 360 H+ + 9 histidine + 12 isoleucine + 39 leucine + 18 lysine + 8 methionine + 20 phenylalanine + 349 Pi + 15 proline + 31 serine + 25 threonine + 7 tryptophan + 13 tyrosine + 28 valine | cytosol | 4.2.1.134 | - | 10395894, 10721716, 15489334, 8602861, 8661012
[protein] to [protein]-L-arginine conversion | [protein] + arginine -> [protein]-L-arginine + H2O | cytosol | - | - | -
Protein arginine iminohydrolase | [protein]-L-arginine + H2O -> [protein]-L-citrulline + NH4+ | cytosol | 3.5.3.15 | PADI2 or PADI3 or PADI1 or PADI4 or PADI6 | -
[protein]-L-citrulline hydrolysis | [protein]-L-citrulline + H2O -> [protein] + citrulline | cytosol | - | - | -
L-arginyl-tRNA(Arg):protein arginyltransferase | H+ + L-arginyl-protein + tRNA(arg) <-> [protein] + L-arginyl-tRNA(arg) | cytosol | 2.3.2.8 | ATE1 | -
albumin (glycyl-tRNA(gly)) | 1827 ATP + 13 glycyl-tRNA(gly) + 1828 H2O + 63 L-alanyl-tRNA(ala) + 27 L-arginyl-tRNA(arg) + 17 L-asparaginyl-tRNA(asn) + 36 L-aspartyl-tRNA(asp) + 35 L-cysteinyl-tRNA(cys) + 20 L-glutaminyl-tRNA(gln) + 62 L-glutamyl-tRNA(glu) + 16 L-histidyl-tRNA(his) + 9 L-isoleucyl-tRNA(ile) + 64 L-leucyl-tRNA(leu) + 60 L-lysyl-tRNA(lys) + 7 L-methionyl-tRNA(met) + 35 L-phenylalanyl-tRNA(phe) + 24 L-prolyl-tRNA(pro) + 28 L-seryl-tRNA(ser) + 29 L-threonyl-tRNA(thr) + 2 L-tryptophanyl-tRNA(trp) + 19 L-tyrosyl-tRNA(tyr) + 43 L-valyl-tRNA(val) -> 1827 ADP + albumin + 2425 H+ + 1827 Pi + 63 tRNA(ala) + 27 tRNA(arg) + 17 tRNA(asn) + 36 tRNA(asp) + 35 tRNA(cys) + 20 tRNA(gln) + 62 tRNA(glu) + 13 tRNA(gly) + 16 tRNA(his) + 9 tRNA(ile) + 64 tRNA(leu) + 60 tRNA(lys) + 7 tRNA(met) + 35 tRNA(phe) + 24 tRNA(pro) + 28 tRNA(ser) + 29 tRNA(thr) + 2 tRNA(trp) + 19 tRNA(tyr) + 43 tRNA(val) | cytosol | - | ALB | -
albumin (albumin) | albumin + 608 ATP + 1216 H2O -> 608 ADP + 63 alanine + 27 arginine + 17 asparagine + 36 aspartate + 35 cysteine + 62 glutamate + 20 glutamine + 13 glycine + 619 H+ + 16 histidine + 9 isoleucine + 64 leucine + 60 lysine + 7 methionine + 35 phenylalanine + 608 Pi + 24 proline + 28 serine + 29 threonine + 2 tryptophan + 19 tyrosine + 43 valine | cytosol | - | ALB | -
serpin (glycyl-tRNA(gly)) | 1269 ATP + 16 glycyl-tRNA(gly) + 1270 H2O + 34 L-alanyl-tRNA(ala) + 16 L-arginyl-tRNA(arg) + 19 L-asparaginyl-tRNA(asn) + 25 L-aspartyl-tRNA(asp) + 3 L-cysteinyl-tRNA(cys) + 17 L-glutaminyl-tRNA(gln) + 29 L-glutamyl-tRNA(glu) + 9 L-histidyl-tRNA(his) + 20 L-isoleucyl-tRNA(ile) + 59 L-leucyl-tRNA(leu) + 26 L-lysyl-tRNA(lys) + 14 L-methionyl-tRNA(met) + 25 L-phenylalanyl-tRNA(phe) + 16 L-prolyl-tRNA(pro) + 30 L-seryl-tRNA(ser) + 29 L-threonyl-tRNA(thr) + 3 L-tryptophanyl-tRNA(trp) + 9 L-tyrosyl-tRNA(tyr) + 24 L-valyl-tRNA(val) -> 1269 ADP + antichymotrypsin + 1680 H+ + 1269 Pi + 34 tRNA(ala) + 16 tRNA(arg) + 19 tRNA(asn) + 25 tRNA(asp) + 3 tRNA(cys) + 17 tRNA(gln) + 29 tRNA(glu) + 16 tRNA(gly) + 9 tRNA(his) + 20 tRNA(ile) + 59 tRNA(leu) + 26 tRNA(lys) + 14 tRNA(met) + 25 tRNA(phe) + 16 tRNA(pro) + 30 tRNA(ser) + 29 tRNA(thr) + 3 tRNA(trp) + 9 tRNA(tyr) + 24 tRNA(val) | cytosol | - | SERPINA3 | -
antichymotrypsin phosphorylation | antichymotrypsin + 422 ATP + 844 H2O -> 422 ADP + 34 alanine + 16 arginine + 19 asparagine + 25 aspartate + 3 cysteine + 29 glutamate + 17 glutamine + 16 glycine + 434 H+ + 9 histidine + 20 isoleucine + 59 leucine + 26 lysine + 14 methionine + 25 phenylalanine + 422 Pi + 16 proline + 30 serine + 29 threonine + 3 tryptophan + 9 tyrosine + 24 valine | cytosol | - | - | -
serpin (glycyl-tRNA(gly)) | 1254 ATP + 24 glycyl-tRNA(gly) + 1255 H2O + 26 L-alanyl-tRNA(ala) + 7 L-arginyl-tRNA(arg) + 19 L-asparaginyl-tRNA(asn) + 24 L-aspartyl-tRNA(asp) + 3 L-cysteinyl-tRNA(cys) + 18 L-glutaminyl-tRNA(gln) + 32 L-glutamyl-tRNA(glu) + 13 L-histidyl-tRNA(his) + 20 L-isoleucyl-tRNA(ile) + 51 L-leucyl-tRNA(leu) + 34 L-lysyl-tRNA(lys) + 10 L-methionyl-tRNA(met) + 27 L-phenylalanyl-tRNA(phe) + 19 L-prolyl-tRNA(pro) + 25 L-seryl-tRNA(ser) + 30 L-threonyl-tRNA(thr) + 3 L-tryptophanyl-tRNA(trp) + 6 L-tyrosyl-tRNA(tyr) + 27 L-valyl-tRNA(val) -> 1254 ADP + antitrypsin + 1657 H+ + 1254 Pi + 26 tRNA(ala) + 7 tRNA(arg) + 19 tRNA(asn) + 24 tRNA(asp) + 3 tRNA(cys) + 18 tRNA(gln) + 32 tRNA(glu) + 24 tRNA(gly) + 13 tRNA(his) + 20 tRNA(ile) + 51 tRNA(leu) + 34 tRNA(lys) + 10 tRNA(met) + 27 tRNA(phe) + 19 tRNA(pro) + 25 tRNA(ser) + 30 tRNA(thr) + 3 tRNA(trp) + 6 tRNA(tyr) + 27 tRNA(val) | cytosol | - | SERPINA1 | -
antitrypsin phosphorylation | antitrypsin + 417 ATP + 834 H2O -> 417 ADP + 26 alanine + 7 arginine + 19 asparagine + 24 aspartate + 3 cysteine + 32 glutamate + 18 glutamine + 24 glycine + 432 H+ + 13 histidine + 20 isoleucine + 51 leucine + 34 lysine + 10 methionine + 27 phenylalanine + 417 Pi + 19 proline + 25 serine + 30 threonine + 3 tryptophan + 6 tyrosine + 27 valine | cytosol | - | - | -
apolipoprotein B (glycyl-tRNA(gly)) | 13683 ATP + 207 glycyl-tRNA(gly) + 13684 H2O + 275 L-alanyl-tRNA(ala) + 150 L-arginyl-tRNA(arg) + 247 L-asparaginyl-tRNA(asn) + 233 L-aspartyl-tRNA(asp) + 25 L-cysteinyl-tRNA(cys) + 230 L-glutaminyl-tRNA(gln) + 298 L-glutamyl-tRNA(glu) + 115 L-histidyl-tRNA(his) + 285 L-isoleucyl-tRNA(ile) + 533 L-leucyl-tRNA(leu) + 357 L-lysyl-tRNA(lys) + 79 L-methionyl-tRNA(met) + 224 L-phenylalanyl-tRNA(phe) + 171 L-prolyl-tRNA(pro) + 392 L-seryl-tRNA(ser) + 300 L-threonyl-tRNA(thr) + 37 L-tryptophanyl-tRNA(trp) + 151 L-tyrosyl-tRNA(tyr) + 252 L-valyl-tRNA(val) -> 13683 ADP + apoB100 + 18220 H+ + 13683 Pi + 275 tRNA(ala) + 150 tRNA(arg) + 247 tRNA(asn) + 233 tRNA(asp) + 25 tRNA(cys) + 230 tRNA(gln) + 298 tRNA(glu) + 207 tRNA(gly) + 115 tRNA(his) + 285 tRNA(ile) + 533 tRNA(leu) + 357 tRNA(lys) + 79 tRNA(met) + 224 tRNA(phe) + 171 tRNA(pro) + 392 tRNA(ser) + 300 tRNA(thr) + 37 tRNA(trp) + 151 tRNA(tyr) + 252 tRNA(val) | cytosol | - | APOB | -
apoB100 phosphorylation | apoB100 + 4560 ATP + 9120 H2O -> 4560 ADP + 275 alanine + 150 arginine + 247 asparagine + 233 aspartate + 25 cysteine + 298 glutamate + 230 glutamine + 207 glycine + 4584 H+ + 115 histidine + 285 isoleucine + 533 leucine + 357 lysine + 79 methionine + 224 phenylalanine + 4560 Pi + 171 proline + 392 serine + 300 threonine + 37 tryptophan + 151 tyrosine + 252 valine | cytosol | - | - | -
glycyl-tRNA(gly) phosphorylation | 372 ATP + 6 glycyl-tRNA(gly) + 373 H2O + 11 L-alanyl-tRNA(ala) + 9 L-arginyl-tRNA(arg) + L-asparaginyl-tRNA(asn) + 8 L-aspartyl-tRNA(asp) + 2 L-cysteinyl-tRNA(cys) + 7 L-glutaminyl-tRNA(gln) + 5 L-glutamyl-tRNA(glu) + L-histidyl-tRNA(his) + 4 L-isoleucyl-tRNA(ile) + 20 L-leucyl-tRNA(leu) + 4 L-lysyl-tRNA(lys) + 5 L-methionyl-tRNA(met) + 3 L-phenylalanyl-tRNA(phe) + 9 L-prolyl-tRNA(pro) + 8 L-seryl-tRNA(ser) + 6 L-threonyl-tRNA(thr) + 4 L-tyrosyl-tRNA(tyr) + 11 L-valyl-tRNA(val) -> 372 ADP + apo-[ACP] + 496 H+ + 372 Pi + 11 tRNA(ala) + 9 tRNA(arg) + tRNA(asn) + 8 tRNA(asp) + 2 tRNA(cys) + 7 tRNA(gln) + 5 tRNA(glu) + 6 tRNA(gly) + tRNA(his) + 4 tRNA(ile) + 20 tRNA(leu) + 4 tRNA(lys) + 5 tRNA(met) + 3 tRNA(phe) + 9 tRNA(pro) + 8 tRNA(ser) + 6 tRNA(thr) + 4 tRNA(tyr) + 11 tRNA(val) | cytosol | - | - | -
apo-[ACP] phosphorylation | apo-[ACP] + 123 ATP + 246 H2O -> 123 ADP + 11 alanine + 9 arginine + asparagine + 8 aspartate + 2 cysteine + 5 glutamate + 7 glutamine + 6 glycine + 123 H+ + histidine + 4 isoleucine + 20 leucine + 4 lysine + 5 methionine + 3 phenylalanine + 123 Pi + 9 proline + 8 serine + 6 threonine + 4 tyrosine + 11 valine | cytosol | - | - | -
glycyl-tRNA(gly) phosphorylation | 261 ATP + 3 glycyl-tRNA(gly) + 262 H2O + 3 L-alanyl-tRNA(ala) + L-arginyl-tRNA(arg) + L-asparaginyl-tRNA(asn) + 13 L-aspartyl-tRNA(asp) + L-cysteinyl-tRNA(cys) + 3 L-glutaminyl-tRNA(gln) + 9 L-glutamyl-tRNA(glu) + L-histidyl-tRNA(his) + 8 L-isoleucyl-tRNA(ile) + 10 L-leucyl-tRNA(leu) + 7 L-lysyl-tRNA(lys) + 5 L-methionyl-tRNA(met) + 3 L-phenylalanyl-tRNA(phe) + 5 L-prolyl-tRNA(pro) + 3 L-seryl-tRNA(ser) + L-threonyl-tRNA(thr) + 4 L-tyrosyl-tRNA(tyr) + 6 L-valyl-tRNA(val) -> 261 ADP + 334 H+ + mitoApo-[ACP] + 261 Pi + 3 tRNA(ala) + tRNA(arg) + tRNA(asn) + 13 tRNA(asp) + tRNA(cys) + 3 tRNA(gln) + 9 tRNA(glu) + 3 tRNA(gly) + tRNA(his) + 8 tRNA(ile) + 10 tRNA(leu) + 7 tRNA(lys) + 5 tRNA(met) + 3 tRNA(phe) + 5 tRNA(pro) + 3 tRNA(ser) + tRNA(thr) + 4 tRNA(tyr) + 6 tRNA(val) | cytosol | - | - | -
apolipoprotein C1 (glycyl-tRNA(gly)) | 249 ATP + 3 glycyl-tRNA(gly) + 250 H2O + 5 L-alanyl-tRNA(ala) + 4 L-arginyl-tRNA(arg) + L-asparaginyl-tRNA(asn) + 4 L-aspartyl-tRNA(asp) + 3 L-glutaminyl-tRNA(gln) + 8 L-glutamyl-tRNA(glu) + 4 L-isoleucyl-tRNA(ile) + 12 L-leucyl-tRNA(leu) + 9 L-lysyl-tRNA(lys) + 2 L-methionyl-tRNA(met) + 4 L-phenylalanyl-tRNA(phe) + 4 L-prolyl-tRNA(pro) + 9 L-seryl-tRNA(ser) + 3 L-threonyl-tRNA(thr) + L-tryptophanyl-tRNA(trp) + 7 L-valyl-tRNA(val) -> 249 ADP + apoC1 + 333 H+ + 249 Pi + 5 tRNA(ala) + 4 tRNA(arg) + tRNA(asn) + 4 tRNA(asp) + 3 tRNA(gln) + 8 tRNA(glu) + 3 tRNA(gly) + 4 tRNA(ile) + 12 tRNA(leu) + 9 tRNA(lys) + 2 tRNA(met) + 4 tRNA(phe) + 4 tRNA(pro) + 9 tRNA(ser) + 3 tRNA(thr) + tRNA(trp) + 7 tRNA(val) | cytosol | - | APOC1 | -
apoC1 phosphorylation | apoC1 + 82 ATP + 164 H2O -> 82 ADP + 5 alanine + 4 arginine + asparagine + 4 aspartate + 8 glutamate + 3 glutamine + 3 glycine + 81 H+ + 4 isoleucine + 12 leucine + 9 lysine + 2 methionine + 4 phenylalanine + 82 Pi + 4 proline + 9 serine + 3 threonine + tryptophan + 7 valine | cytosol | - | - | -
apolipoprotein C2 (glycyl-tRNA(gly)) | 303 ATP + 5 glycyl-tRNA(gly) + 304 H2O + 7 L-alanyl-tRNA(ala) + 2 L-arginyl-tRNA(arg) + L-asparaginyl-tRNA(asn) + 4 L-aspartyl-tRNA(asp) + 8 L-glutaminyl-tRNA(gln) + 8 L-glutamyl-tRNA(glu) + L-isoleucyl-tRNA(ile) + 15 L-leucyl-tRNA(leu) + 6 L-lysyl-tRNA(lys) + 3 L-methionyl-tRNA(met) + 4 L-phenylalanyl-tRNA(phe) + 5 L-prolyl-tRNA(pro) + 9 L-seryl-tRNA(ser) + 10 L-threonyl-tRNA(thr) + L-tryptophanyl-tRNA(trp) + 5 L-tyrosyl-tRNA(tyr) + 7 L-valyl-tRNA(val) -> 303 ADP + apoC2 + 400 H+ + 303 Pi + 7 tRNA(ala) + 2 tRNA(arg) + tRNA(asn) + 4 tRNA(asp) + 8 tRNA(gln) + 8 tRNA(glu) + 5 tRNA(gly) + tRNA(ile) + 15 tRNA(leu) + 6 tRNA(lys) + 3 tRNA(met) + 4 tRNA(phe) + 5 tRNA(pro) + 9 tRNA(ser) + 10 tRNA(thr) + tRNA(trp) + 5 tRNA(tyr) + 7 tRNA(val) | cytosol | - | APOC2 | -
apoC2 phosphorylation | apoC2 + 100 ATP + 200 H2O -> 100 ADP + 7 alanine + 2 arginine + asparagine + 4 aspartate + 8 glutamate + 8 glutamine + 5 glycine + 104 H+ + isoleucine + 15 leucine + 6 lysine + 3 methionine + 4 phenylalanine + 100 Pi + 5 proline + 9 serine + 10 threonine + tryptophan + 5 tyrosine + 7 valine | cytosol | - | - | -
apolipoprotein C3 (glycyl-tRNA(gly)) | 297 ATP + 3 glycyl-tRNA(gly) + 298 H2O + 15 L-alanyl-tRNA(ala) + 4 L-arginyl-tRNA(arg) + 7 L-aspartyl-tRNA(asp) + 6 L-glutaminyl-tRNA(gln) + 5 L-glutamyl-tRNA(glu) + L-histidyl-tRNA(his) + 11 L-leucyl-tRNA(leu) + 6 L-lysyl-tRNA(lys) + 3 L-methionyl-tRNA(met) + 4 L-phenylalanyl-tRNA(phe) + 3 L-prolyl-tRNA(pro) + 12 L-seryl-tRNA(ser) + 5 L-threonyl-tRNA(thr) + 3 L-tryptophanyl-tRNA(trp) + 2 L-tyrosyl-tRNA(tyr) + 9 L-valyl-tRNA(val) -> 297 ADP + apoC3 + 394 H+ + 297 Pi + 15 tRNA(ala) + 4 tRNA(arg) + 7 tRNA(asp) + 6 tRNA(gln) + 5 tRNA(glu) + 3 tRNA(gly) + tRNA(his) + 11 tRNA(leu) + 6 tRNA(lys) + 3 tRNA(met) + 4 tRNA(phe) + 3 tRNA(pro) + 12 tRNA(ser) + 5 tRNA(thr) + 3 tRNA(trp) + 2 tRNA(tyr) + 9 tRNA(val) | cytosol | - | APOC3 | -
apoC3 phosphorylation | apoC3 + 98 ATP + 196 H2O -> 98 ADP + 15 alanine + 4 arginine + 7 aspartate + 5 glutamate + 6 glutamine + 3 glycine + 100 H+ + histidine + 11 leucine + 6 lysine + 3 methionine + 4 phenylalanine + 98 Pi + 3 proline + 12 serine + 5 threonine + 3 tryptophan + 2 tyrosine + 9 valine | cytosol | - | - | -
fibrinogen alpha chain (glycyl-tRNA(gly)) | 8022 ATP + 262 glycyl-tRNA(gly) + 8023 H2O + 134 L-alanyl-tRNA(ala) + 134 L-arginyl-tRNA(arg) + 138 L-asparaginyl-tRNA(asn) + 176 L-aspartyl-tRNA(asp) + 48 L-cysteinyl-tRNA(cys) + 110 L-glutaminyl-tRNA(gln) + 186 L-glutamyl-tRNA(glu) + 62 L-histidyl-tRNA(his) + 104 L-isoleucyl-tRNA(ile) + 166 L-leucyl-tRNA(leu) + 154 L-lysyl-tRNA(lys) + 48 L-methionyl-tRNA(met) + 98 L-phenylalanyl-tRNA(phe) + 114 L-prolyl-tRNA(pro) + 278 L-seryl-tRNA(ser) + 182 L-threonyl-tRNA(thr) + 60 L-tryptophanyl-tRNA(trp) + 98 L-tyrosyl-tRNA(tyr) + 122 L-valyl-tRNA(val) -> 8022 ADP + fibrinogen + 10622 H+ + 8022 Pi + 134 tRNA(ala) + 134 tRNA(arg) + 138 tRNA(asn) + 176 tRNA(asp) + 48 tRNA(cys) + 110 tRNA(gln) + 186 tRNA(glu) + 262 tRNA(gly) + 62 tRNA(his) + 104 tRNA(ile) + 166 tRNA(leu) + 154 tRNA(lys) + 48 tRNA(met) + 98 tRNA(phe) + 114 tRNA(pro) + 278 tRNA(ser) + 182 tRNA(thr) + 60 tRNA(trp) + 98 tRNA(tyr) + 122 tRNA(val) | cytosol | - | FGA | -
fibrinogen phosphorylation | 2673 ATP + fibrinogen + 5346 H2O -> 2673 ADP + 134 alanine + 134 arginine + 138 asparagine + 176 aspartate + 48 cysteine + 186 glutamate + 110 glutamine + 262 glycine + 2747 H+ + 62 histidine + 104 isoleucine + 166 leucine + 154 lysine + 48 methionine + 98 phenylalanine + 2673 Pi + 114 proline + 278 serine + 182 threonine + 60 tryptophan + 98 tyrosine + 122 valine | cytosol | - | - | -
glycyl-tRNA(gly) phosphorylation | 1218 ATP + 31 glycyl-tRNA(gly) + 1219 H2O + 30 L-alanyl-tRNA(ala) + 9 L-arginyl-tRNA(arg) + 21 L-asparaginyl-tRNA(asn) + 25 L-aspartyl-tRNA(asp) + 12 L-cysteinyl-tRNA(cys) + 17 L-glutaminyl-tRNA(gln) + 25 L-glutamyl-tRNA(glu) + 13 L-histidyl-tRNA(his) + 18 L-isoleucyl-tRNA(ile) + 31 L-leucyl-tRNA(leu) + 35 L-lysyl-tRNA(lys) + 5 L-methionyl-tRNA(met) + 8 L-phenylalanyl-tRNA(phe) + 21 L-prolyl-tRNA(pro) + 18 L-seryl-tRNA(ser) + 22 L-threonyl-tRNA(thr) + 8 L-tryptophanyl-tRNA(trp) + 21 L-tyrosyl-tRNA(tyr) + 36 L-valyl-tRNA(val) -> 1218 ADP + 1618 H+ + haptoglobin + 1218 Pi + 30 tRNA(ala) + 9 tRNA(arg) + 21 tRNA(asn) + 25 tRNA(asp) + 12 tRNA(cys) + 17 tRNA(gln) + 25 tRNA(glu) + 31 tRNA(gly) + 13 tRNA(his) + 18 tRNA(ile) + 31 tRNA(leu) + 35 tRNA(lys) + 5 tRNA(met) + 8 tRNA(phe) + 21 tRNA(pro) + 18 tRNA(ser) + 22 tRNA(thr) + 8 tRNA(trp) + 21 tRNA(tyr) + 36 tRNA(val) | cytosol | - | - | -
haptoglobin phosphorylation | 405 ATP + 810 H2O + haptoglobin -> 405 ADP + 30 alanine + 9 arginine + 21 asparagine + 25 aspartate + 12 cysteine + 25 glutamate + 17 glutamine + 31 glycine + 411 H+ + 13 histidine + 18 isoleucine + 31 leucine + 35 lysine + 5 methionine + 8 phenylalanine + 405 Pi + 21 proline + 18 serine + 22 threonine + 8 tryptophan + 21 tyrosine + 36 valine | cytosol | - | - | -
plasminogen (glycyl-tRNA(gly)) | 2430 ATP + 62 glycyl-tRNA(gly) + 2431 H2O + 37 L-alanyl-tRNA(ala) + 42 L-arginyl-tRNA(arg) + 40 L-asparaginyl-tRNA(asn) + 36 L-aspartyl-tRNA(asp) + 48 L-cysteinyl-tRNA(cys) + 31 L-glutaminyl-tRNA(gln) + 56 L-glutamyl-tRNA(glu) + 24 L-histidyl-tRNA(his) + 22 L-isoleucyl-tRNA(ile) + 48 L-leucyl-tRNA(leu) + 49 L-lysyl-tRNA(lys) + 11 L-methionyl-tRNA(met) + 21 L-phenylalanyl-tRNA(phe) + 69 L-prolyl-tRNA(pro) + 56 L-seryl-tRNA(ser) + 61 L-threonyl-tRNA(thr) + 19 L-tryptophanyl-tRNA(trp) + 30 L-tyrosyl-tRNA(tyr) + 48 L-valyl-tRNA(val) -> 2430 ADP + 3239 H+ + 2430 Pi + plasminogen + 37 tRNA(ala) + 42 tRNA(arg) + 40 tRNA(asn) + 36 tRNA(asp) + 48 tRNA(cys) + 31 tRNA(gln) + 56 tRNA(glu) + 62 tRNA(gly) + 24 tRNA(his) + 22 tRNA(ile) + 48 tRNA(leu) + 49 tRNA(lys) + 11 tRNA(met) + 21 tRNA(phe) + 69 tRNA(pro) + 56 tRNA(ser) + 61 tRNA(thr) + 19 tRNA(trp) + 30 tRNA(tyr) + 48 tRNA(val) | cytosol | 3.4.21.7 | PLG | -
plasminogen phosphorylation | 809 ATP + 1618 H2O + plasminogen -> 809 ADP + 37 alanine + 42 arginine + 40 asparagine + 36 aspartate + 48 cysteine + 56 glutamate + 31 glutamine + 62 glycine + 810 H+ + 24 histidine + 22 isoleucine + 48 leucine + 49 lysine + 11 methionine + 21 phenylalanine + 809 Pi + 69 proline + 56 serine + 61 threonine + 19 tryptophan + 30 tyrosine + 48 valine | cytosol | - | - | -
coagulation factor II, thrombin (glycyl-tRNA(gly)) | 1866 ATP + 49 glycyl-tRNA(gly) + 1867 H2O + 42 L-alanyl-tRNA(ala) + 44 L-arginyl-tRNA(arg) + 25 L-asparaginyl-tRNA(asn) + 35 L-aspartyl-tRNA(asp) + 26 L-cysteinyl-tRNA(cys) + 26 L-glutaminyl-tRNA(gln) + 51 L-glutamyl-tRNA(glu) + 13 L-histidyl-tRNA(his) + 22 L-isoleucyl-tRNA(ile) + 51 L-leucyl-tRNA(leu) + 29 L-lysyl-tRNA(lys) + 9 L-methionyl-tRNA(met) + 21 L-phenylalanyl-tRNA(phe) + 33 L-prolyl-tRNA(pro) + 38 L-seryl-tRNA(ser) + 36 L-threonyl-tRNA(thr) + 14 L-tryptophanyl-tRNA(trp) + 21 L-tyrosyl-tRNA(tyr) + 37 L-valyl-tRNA(val) -> 1866 ADP + 2475 H+ + 1866 Pi + prothrombin + 42 tRNA(ala) + 44 tRNA(arg) + 25 tRNA(asn) + 35 tRNA(asp) + 26 tRNA(cys) + 26 tRNA(gln) + 51 tRNA(glu) + 49 tRNA(gly) + 13 tRNA(his) + 22 tRNA(ile) + 51 tRNA(leu) + 29 tRNA(lys) + 9 tRNA(met) + 21 tRNA(phe) + 33 tRNA(pro) + 38 tRNA(ser) + 36 tRNA(thr) + 14 tRNA(trp) + 21 tRNA(tyr) + 37 tRNA(val) | cytosol | 3.4.21.5 | F2 | -
prothrombin phosphorylation | 621 ATP + 1242 H2O + prothrombin -> 621 ADP + 42 alanine + 44 arginine + 25 asparagine + 35 aspartate + 26 cysteine + 51 glutamate + 26 glutamine + 49 glycine + 634 H+ + 13 histidine + 22 isoleucine + 51 leucine + 29 lysine + 9 methionine + 21 phenylalanine + 621 Pi + 33 proline + 38 serine + 36 threonine + 14 tryptophan + 21 tyrosine + 37 valine | cytosol | - | - | -
transferrin receptor (glycyl-tRNA(gly)) | 2094 ATP + 52 glycyl-tRNA(gly) + 2095 H2O + 61 L-alanyl-tRNA(ala) + 27 L-arginyl-tRNA(arg) + 34 L-asparaginyl-tRNA(asn) + 45 L-aspartyl-tRNA(asp) + 40 L-cysteinyl-tRNA(cys) + 17 L-glutaminyl-tRNA(gln) + 42 L-glutamyl-tRNA(glu) + 19 L-histidyl-tRNA(his) + 15 L-isoleucyl-tRNA(ile) + 65 L-leucyl-tRNA(leu) + 58 L-lysyl-tRNA(lys) + 10 L-methionyl-tRNA(met) + 28 L-phenylalanyl-tRNA(phe) + 32 L-prolyl-tRNA(pro) + 41 L-seryl-tRNA(ser) + 30 L-threonyl-tRNA(thr) + 8 L-tryptophanyl-tRNA(trp) + 26 L-tyrosyl-tRNA(tyr) + 48 L-valyl-tRNA(val) -> MAM00186c + 2094 ADP + 2790 H+ + 2094 Pi + 61 tRNA(ala) + 27 tRNA(arg) + 34 tRNA(asn) + 45 tRNA(asp) + 40 tRNA(cys) + 17 tRNA(gln) + 42 tRNA(glu) + 52 tRNA(gly) + 19 tRNA(his) + 15 tRNA(ile) + 65 tRNA(leu) + 58 tRNA(lys) + 10 tRNA(met) + 28 tRNA(phe) + 32 tRNA(pro) + 41 tRNA(ser) + 30 tRNA(thr) + 8 tRNA(trp) + 26 tRNA(tyr) + 48 tRNA(val) | cytosol | - | TFRC | -
[apotransferin] phosphorylation | MAM00186c + 697 ATP + 1394 H2O -> 697 ADP + 61 alanine + 27 arginine + 34 asparagine + 45 aspartate + 40 cysteine + 42 glutamate + 17 glutamine + 52 glycine + 699 H+ + 19 histidine + 15 isoleucine + 65 leucine + 58 lysine + 10 methionine + 28 phenylalanine + 697 Pi + 32 proline + 41 serine + 30 threonine + 8 tryptophan + 26 tyrosine + 48 valine | cytosol | - | - | -
apolipoprotein E (glycyl-tRNA(gly)) | 951 ATP + 18 glycyl-tRNA(gly) + 952 H2O + 39 L-alanyl-tRNA(ala) + 34 L-arginyl-tRNA(arg) + L-asparaginyl-tRNA(asn) + 11 L-aspartyl-tRNA(asp) + 2 L-cysteinyl-tRNA(cys) + 32 L-glutaminyl-tRNA(gln) + 40 L-glutamyl-tRNA(glu) + 2 L-histidyl-tRNA(his) + 2 L-isoleucyl-tRNA(ile) + 41 L-leucyl-tRNA(leu) + 13 L-lysyl-tRNA(lys) + 8 L-methionyl-tRNA(met) + 4 L-phenylalanyl-tRNA(phe) + 8 L-prolyl-tRNA(pro) + 14 L-seryl-tRNA(ser) + 12 L-threonyl-tRNA(thr) + 8 L-tryptophanyl-tRNA(trp) + 4 L-tyrosyl-tRNA(tyr) + 24 L-valyl-tRNA(val) -> 951 ADP + apoE + 1264 H+ + 951 Pi + 39 tRNA(ala) + 34 tRNA(arg) + tRNA(asn) + 11 tRNA(asp) + 2 tRNA(cys) + 32 tRNA(gln) + 40 tRNA(glu) + 18 tRNA(gly) + 2 tRNA(his) + 2 tRNA(ile) + 41 tRNA(leu) + 13 tRNA(lys) + 8 tRNA(met) + 4 tRNA(phe) + 8 tRNA(pro) + 14 tRNA(ser) + 12 tRNA(thr) + 8 tRNA(trp) + 4 tRNA(tyr) + 24 tRNA(val) | cytosol | - | APOE | -
apoE phosphorylation | apoE + 316 ATP + 632 H2O -> 316 ADP + 39 alanine + 34 arginine + asparagine + 11 aspartate + 2 cysteine + 40 glutamate + 32 glutamine + 18 glycine + 320 H+ + 2 histidine + 2 isoleucine + 41 leucine + 13 lysine + 8 methionine + 4 phenylalanine + 316 Pi + 8 proline + 14 serine + 12 threonine + 8 tryptophan + 4 tyrosine + 24 valine | cytosol | - | - | -
bone morphogenetic protein (glycyl-tRNA(gly)) | 801 ATP + 11 glycyl-tRNA(gly) + 802 H2O + 23 L-alanyl-tRNA(ala) + 17 L-arginyl-tRNA(arg) + 5 L-asparaginyl-tRNA(asn) + 16 L-aspartyl-tRNA(asp) + 19 L-glutaminyl-tRNA(gln) + 30 L-glutamyl-tRNA(glu) + 6 L-histidyl-tRNA(his) + 41 L-leucyl-tRNA(leu) + 22 L-lysyl-tRNA(lys) + 4 L-methionyl-tRNA(met) + 8 L-phenylalanyl-tRNA(phe) + 10 L-prolyl-tRNA(pro) + 16 L-seryl-tRNA(ser) + 12 L-threonyl-tRNA(thr) + 5 L-tryptophanyl-tRNA(trp) + 7 L-tyrosyl-tRNA(tyr) + 15 L-valyl-tRNA(val) -> 801 ADP + apoA1 + 1061 H+ + 801 Pi + 23 tRNA(ala) + 17 tRNA(arg) + 5 tRNA(asn) + 16 tRNA(asp) + 19 tRNA(gln) + 30 tRNA(glu) + 11 tRNA(gly) + 6 tRNA(his) + 41 tRNA(leu) + 22 tRNA(lys) + 4 tRNA(met) + 8 tRNA(phe) + 10 tRNA(pro) + 16 tRNA(ser) + 12 tRNA(thr) + 5 tRNA(trp) + 7 tRNA(tyr) + 15 tRNA(val) | cytosol | 3.4.24.19 | BMP1 | -
apoA1 phosphorylation | apoA1 + 266 ATP + 532 H2O -> 266 ADP + 23 alanine + 17 arginine + 5 asparagine + 16 aspartate + 30 glutamate + 19 glutamine + 11 glycine + 273 H+ + 6 histidine + 41 leucine + 22 lysine + 4 methionine + 8 phenylalanine + 266 Pi + 10 proline + 16 serine + 12 threonine + 5 tryptophan + 7 tyrosine + 15 valine | cytosol | - | - | -
glycyl-tRNA(gly) phosphorylation | 498 ATP + 10 glycyl-tRNA(gly) + 499 H2O + 11 L-alanyl-tRNA(ala) + 9 L-arginyl-tRNA(arg) + 4 L-asparaginyl-tRNA(asn) + 12 L-aspartyl-tRNA(asp) + 3 L-cysteinyl-tRNA(cys) + 10 L-glutaminyl-tRNA(gln) + 6 L-glutamyl-tRNA(glu) + 3 L-histidyl-tRNA(his) + 9 L-isoleucyl-tRNA(ile) + 15 L-leucyl-tRNA(leu) + 11 L-lysyl-tRNA(lys) + 4 L-methionyl-tRNA(met) + 6 L-phenylalanyl-tRNA(phe) + 12 L-prolyl-tRNA(pro) + 8 L-seryl-tRNA(ser) + 12 L-threonyl-tRNA(thr) + 2 L-tryptophanyl-tRNA(trp) + 2 L-tyrosyl-tRNA(tyr) + 17 L-valyl-tRNA(val) -> 498 ADP + 666 H+ + mitothioredoxin + 498 Pi + 11 tRNA(ala) + 9 tRNA(arg) + 4 tRNA(asn) + 12 tRNA(asp) + 3 tRNA(cys) + 10 tRNA(gln) + 6 tRNA(glu) + 10 tRNA(gly) + 3 tRNA(his) + 9 tRNA(ile) + 15 tRNA(leu) + 11 tRNA(lys) + 4 tRNA(met) + 6 tRNA(phe) + 12 tRNA(pro) + 8 tRNA(ser) + 12 tRNA(thr) + 2 tRNA(trp) + 2 tRNA(tyr) + 17 tRNA(val) | cytosol | - | - | 10591208, 12032145, 12080052, 15461802, 15489334, 16195549
mitothioredoxin phosphorylation | 165 ATP + 330 H2O + mitothioredoxin -> 165 ADP + 11 alanine + 9 arginine + 4 asparagine + 12 aspartate + 3 cysteine + 6 glutamate + 10 glutamine + 10 glycine + 163 H+ + 3 histidine + 9 isoleucine + 15 leucine + 11 lysine + 4 methionine + 6 phenylalanine + 165 Pi + 12 proline + 8 serine + 12 threonine + 2 tryptophan + 2 tyrosine + 17 valine | cytosol | - | - | -